# Cardiolipin Biosynthesis CL(18:2(9Z,12Z)/16:0/20:5(5Z,8Z,11Z,14Z,17Z)/20:4(5Z,8Z,11Z,14Z)) (SMP0216972)

Organism: Homo sapiens
Category: Metabolite Pathway / Metabolic

## Summary
Cardiolipin (CL) is an important component of the inner mitochondrial membrane where it constitutes about 20% of the total lipid composition. It is essential for the optimal function of numerous enzymes that are involved in mitochondrial energy metabolism (Wikipedia). Cardiolipin biosynthesis occurs mainly in the mitochondria, but there also exists an alternative synthesis route for CDP-diacylglycerol that takes place in the endoplasmic reticulum. This second route may supplement this pathway. All membrane-localized enzymes are coloured dark green in the image. First, dihydroxyacetone phosphate (or glycerone phosphate) from glycolysis is used by the cytosolic enzyme glycerol-3-phosphate dehydrogenase [NAD(+)] to synthesize sn-glycerol 3-phosphate. Second, the mitochondrial outer membrane enzyme glycerol-3-phosphate acyltransferase esterifies an acyl-group to the sn-1 position of sn-glycerol 3-phosphate to form 1-acyl-sn-glycerol 3-phosphate (lysophosphatidic acid or LPA). Third, the enzyme 1-acyl-sn-glycerol-3-phosphate acyltransferase converts LPA into phosphatidic acid (PA or 1,2-diacyl-sn-glycerol 3-phosphate) by esterifying an acyl-group to the sn-2 position of the glycerol backbone. PA is then transferred to the inner mitochondrial membrane to continue cardiolipin synthesis. Fourth, magnesium-dependent phosphatidate cytidylyltransferase catalyzes the conversion of PA into CDP-diacylglycerol. Fifth, CDP-diacylglycerol--glycerol-3-phosphate 3-phosphatidyltransferase synthesizes phosphatidylglycerophosphate (PGP). Sixth, phosphatidylglycerophosphatase and protein-tyrosine phosphatase dephosphorylates PGP to form phosphatidylglycerol (PG). Last, cardiolipin synthase catalyzes the synthesis of cardiolipin by transferring a phosphatidyl group from a second CDP-diacylglycerol to PG. It requires a divalent metal cation cofactor.

## References
PMID 16678169, PMID 21173190, PMID 22409430, PMID 18238778, PMID 16460752, PMID 24549054, PMID 7772607, PMID 14702039, PMID 17974005